Cardiolipin Biosynthesis CL(18:1(9Z)/22:6(4Z,7Z,10Z,13Z,16Z,19Z)/20:4(5Z,8Z,11Z,14Z)/18:2(9Z,12Z)) (SMP0216364)

Organism: Homo sapiens
Category: Metabolite Pathway / Metabolic

Summary
Cardiolipin (CL) is an important component of the inner mitochondrial membrane where it constitutes about 20% of the total lipid composition. It is essential for the optimal function of numerous enzymes that are involved in mitochondrial energy metabolism (Wikipedia). Cardiolipin biosynthesis occurs mainly in the mitochondria, but there also exists an alternative synthesis route for CDP-diacylglycerol that takes place in the endoplasmic reticulum. This second route may supplement this pathway. All membrane-localized enzymes are coloured dark green in the image. First, dihydroxyacetone phosphate (or glycerone phosphate) from glycolysis is used by the cytosolic enzyme glycerol-3-phosphate dehydrogenase [NAD(+)] to synthesize sn-glycerol 3-phosphate. Second, the mitochondrial outer membrane enzyme glycerol-3-phosphate acyltransferase esterifies an acyl-group to the sn-1 position of sn-glycerol 3-phosphate to form 1-acyl-sn-glycerol 3-phosphate (lysophosphatidic acid or LPA). Third, the enzyme 1-acyl-sn-glycerol-3-phosphate acyltransferase converts LPA into phosphatidic acid (PA or 1,2-diacyl-sn-glycerol 3-phosphate) by esterifying an acyl-group to the sn-2 position of the glycerol backbone. PA is then transferred to the inner mitochondrial membrane to continue cardiolipin synthesis. Fourth, magnesium-dependent phosphatidate cytidylyltransferase catalyzes the conversion of PA into CDP-diacylglycerol. Fifth, CDP-diacylglycerol--glycerol-3-phosphate 3-phosphatidyltransferase synthesizes phosphatidylglycerophosphate (PGP). Sixth, phosphatidylglycerophosphatase and protein-tyrosine phosphatase dephosphorylates PGP to form phosphatidylglycerol (PG). Last, cardiolipin synthase catalyzes the synthesis of cardiolipin by transferring a phosphatidyl group from a second CDP-diacylglycerol to PG. It requires a divalent metal cation cofactor.

Proteins
Glycerol-3-phosphate dehydrogenase [NAD(+)], cytoplasmic (GPD1, P21695); 1-Acyl-sn-glycerol-3-phosphate acyltransferase epsilon (AGPAT5, Q9NUQ2); Phosphatidate cytidylyltransferase 2 (CDS2, O95674); CDP-diacylglycerol--glycerol-3-phosphate 3-phosphatidyltransferase, mitochondrial (PGS1, Q32NB8); Phosphatidylglycerophosphatase and protein-tyrosine phosphatase 1 (PTPMT1, Q8WUK0); Cardiolipin synthase (CRLS1, Q9UJA2); Glycerol-3-phosphate acyltransferase

Genes in the diagram
GPAM

Metabolites
CDP-DG(18:1(9Z)/22:6(4Z,7Z,10Z,13Z,16Z,19Z)); CDP-DG(20:4(5Z,8Z,11Z,14Z)/18:2(9Z,12Z)); Coenzyme A; Cytidine monophosphate; Cytidine triphosphate; Dihydroxyacetone phosphate; Docosahexaenoyl-CoA; Glycerol 3-phosphate; Hydrogen Ion; LysoPA(18:1(9Z)/0:0); NAD; NADH; Oleoyl-CoA; PA(18:1(9Z)/22:6(4Z,7Z,10Z,13Z,16Z,19Z)); PG(16:0/16:0); PGP(18:1(9Z)/22:6(4Z,7Z,10Z,13Z,16Z,19Z)); Phosphate; Pyrophosphate; Water

Reactions among these elements
1. Dihydroxyacetone phosphate + NADH => Glycerol 3-phosphate + NAD; catalyst: Glycerol-3-phosphate dehydrogenase [NAD(+)], cytoplasmic (GPD1)
2. Oleoyl-CoA + Glycerol 3-phosphate => Coenzyme A + LysoPA(18:1(9Z)/0:0); catalyst: Glycerol-3-phosphate acyltransferase (GPAM), glycerol-3-phosphate acyltransferase
3. LysoPA(18:1(9Z)/0:0) + Docosahexaenoyl-CoA => PA(18:1(9Z)/22:6(4Z,7Z,10Z,13Z,16Z,19Z)) + Coenzyme A; catalyst: 1-Acyl-sn-glycerol-3-phosphate acyltransferase epsilon (AGPAT5)
4. Cytidine triphosphate + PA(18:1(9Z)/22:6(4Z,7Z,10Z,13Z,16Z,19Z)) => Pyrophosphate + CDP-DG(18:1(9Z)/22:6(4Z,7Z,10Z,13Z,16Z,19Z)); catalyst: Phosphatidate cytidylyltransferase 2 (CDS2)
5. CDP-DG(18:1(9Z)/22:6(4Z,7Z,10Z,13Z,16Z,19Z)) + Glycerol 3-phosphate => PGP(18:1(9Z)/22:6(4Z,7Z,10Z,13Z,16Z,19Z)) + Cytidine monophosphate; catalyst: CDP-diacylglycerol--glycerol-3-phosphate 3-phosphatidyltransferase, mitochondrial (PGS1)

References
PMID 16678169, PMID 21173190, PMID 22409430, PMID 16460752, PMID 24549054, PMID 7772607, PMID 14702039, PMID 17974005